Thiamine metabolism in Loigolactobacillus coryniformis
Subsystem of Lactobacillus_coryniformis_subsp_coryniformis_CECT_5711 (opencobra/cobratoolbox), a genome-scale metabolic model of Loigolactobacillus coryniformis. It holds 8 reactions and 10 genes.

1. thiazole phosphate synthesis (THZPSN)
   ATP + L-cysteine + 1-deoxy-D-xylulose 5-phosphate + L-tyrosine → 4-Hydroxy-benzyl alcohol + 4-Methyl-5-(2-phosphoethyl)-thiazole + L-alanine + AMP + CO2 + H2O + H+ + Diphosphate  (cytosol)
   Genes: unknown gene and (g.25201.CDS.215 or g.25201.CDS.2052) and g.25201.CDS.2469 and unknown genes

2. thiamine-phosphate diphosphorylase (TMPPP), EC 2.5.1.3
   2-Methyl-4-amino-5-hydroxymethylpyrimidine diphosphate + 4-Methyl-5-(2-phosphoethyl)-thiazole + H+ → Diphosphate + Thiamin monophosphate  (cytosol)
   Genes: g.25201.CDS.1174

3. thiamine-phosphate kinase (TMPK), EC 2.7.4.16
   ATP + Thiamin monophosphate → ADP + Thiamine diphosphate  (cytosol)
   Genes: g.25201.CDS.99

4. Thiamin Pyrophosphokinase (Ec 2.7.6.2) (TMDPK)
   ATP + Thiamin → AMP + H+ + Thiamine diphosphate  (cytosol)
   Genes: g.25201.CDS.406

5. thiaminase (TMN), EC 3.5.99.2
   H2O + Thiamin → 4-Amino-5-hydroxymethyl-2-methylpyrimidine + 4-Methyl-5-(2-hydroxyethyl)-thiazole + H+  (cytosol)
   Genes: g.25201.CDS.1962

6. hydroxymethylpyrimidine kinase (ATP) (HMPK1), EC 2.7.1.49
   4-Amino-5-hydroxymethyl-2-methylpyrimidine + ATP → 4-Amino-2-methyl-5-phosphomethylpyrimidine + ADP + H+  (cytosol)
   Genes: g.25201.CDS.521 or g.25201.CDS.1053

7. phosphomethylpyrimidine kinase (PMPK), EC 2.7.4.7
   4-Amino-2-methyl-5-phosphomethylpyrimidine + ATP → 2-Methyl-4-amino-5-hydroxymethylpyrimidine diphosphate + ADP  (cytosol)
   Genes: g.25201.CDS.521 or g.25201.CDS.1053

8. hydroxyethylthiazole kinase (HETZK), EC 2.7.1.50
   4-Methyl-5-(2-hydroxyethyl)-thiazole + ATP → 4-Methyl-5-(2-phosphoethyl)-thiazole + ADP + H+  (cytosol)
   Genes: g.25201.CDS.1911

Genes: g.25201.CDS.1911, g.25201.CDS.521, g.25201.CDS.1053, g.25201.CDS.215, g.25201.CDS.2052, g.25201.CDS.2469, g.25201.CDS.406, g.25201.CDS.1962, g.25201.CDS.99, g.25201.CDS.1174